Path2Models BMID000000140863: Arginine and proline metabolism
Organism: Dichelobacter nodosus (strain VCS1703A)
17 reactions and 14 genes.
The model assigns no subsystems; reactions are grouped by the KEGG pathway of their KEGG reaction, so a group may be only a fragment of its pathway. Arrows are two-way because the pipeline did not curate directions.

- H(+) + H(+) + NADH(2-) + (S)-1-pyrroline-5-carboxylate <=> L-proline + NAD(+) in the intracellular. L-Proline:NAD+ 5-oxidoreductase (EC 1.5.1.2, 1.5.99.8), encoded by proC.
- H(+) + H(+) + NADH(2-) + 1-pyrroline-3-hydroxy-5-carboxylate <=> NAD(+) + trans-4-hydroxy-L-proline zwitterion in the intracellular. trans-4-Hydroxy-L-proline:NAD+ 5-oxidoreductase (EC 1.5.1.12, 1.5.1.2), encoded by proC.
- H(+) + H(+) + NADPH + 1-pyrroline-3-hydroxy-5-carboxylate <=> NADP(+) + trans-4-hydroxy-L-proline zwitterion in the intracellular. trans-4-Hydroxy-L-proline:NADP+ 5-oxidoreductase (EC 1.5.1.12, 1.5.1.2), encoded by proC.
- H(+) + FADH2 + 1-pyrroline-3-hydroxy-5-carboxylate <=> trans-4-hydroxy-L-proline zwitterion + FAD in the intracellular. trans-4-Hydroxy-L-proline:(acceptor) oxidoreductase (EC 1.5.-.-, 1.5.1.12, 1.5.99.8), encoded by proC.
- 2 H(+) + (S)-1-pyrroline-5-carboxylate + NADPH <=> L-proline + NADP(+) in the intracellular. L-Proline:NADP+ 5-oxidoreductase (EC 1.5.1.2), encoded by proC or MetaCyc_GHHS_674_MONOMER.
- 4 H2O + 2 L-citrulline zwitterion + 2 nitric oxide + 3 NADP(+) <=> H(+) + 4 dioxygen + 3 NADPH + 2 L-argininium(1+) in the intracellular. L-Arginine,NADPH:oxygen oxidoreductase (nitric-oxide-forming) (EC 1.14.13.165, 1.14.13.39), encoded by arcA.
- H2O + L-argininium(1+) <=> NH4(+) + L-citrulline zwitterion in the intracellular. L-Arginine iminohydrolase (EC 3.5.3.15, 3.5.3.6), encoded by arcA or MetaCyc_GHHS_1072_MONOMER.
- H(+) + L-citrulline zwitterion + phosphate <=> L-ornithinium(1+) + carbamoyl phosphate(2-) in the intracellular. Carbamoyl-phosphate:L-ornithine carbamoyltransferase (EC 2.1.3.3), encoded by DNO_RS05290 or argF or MetaCyc_GHHS_1071_MONOMER or MetaCyc_GHHS_1332_MONOMER.
- H(+) + L-ornithinium(1+) <=> putrescine + CO(2) in the intracellular. L-ornithine carboxy-lyase (putrescine-forming) (EC 4.1.1.17), encoded by DNO_RS00060 or MetaCyc_GHHS_14_MONOMER.
- 2 H(+) + carbamoyl phosphate(2-) + ADP <=> CO(2) + NH4(+) + ATP in the intracellular. ATP:carbamate phosphotransferase (EC 2.7.2.2), encoded by arcC or MetaCyc_GHHS_1070_MONOMER.
- 3 H(+) + carbamoyl phosphate(2-) + 2 ADP + phosphate <=> CO(2) + NH4(+) + H2O + 2 ATP in the intracellular. Carbon-dioxide:ammonia ligase (ADP-forming,carbamate-phosphorylating) (EC 6.3.4.16), encoded by arcC.
- H2O + L-glutamine zwitterion <=> NH4(+) + L-glutamate in the intracellular. L-Glutamine amidohydrolase (EC 1.4.1.13, 1.4.7.1, 3.5.1.2, 3.5.1.38, 4.3.3.6, 6.3.5.4, 6.3.5.5), encoded by MetaCyc_GHHS_393_MONOMER.
- 4-(L-gamma-glutamylamino)butanoate + H2O <=> 4-aminobutanoate + L-glutamate in the intracellular. 4-(Glutamylamino)butanoate amidohydrolase (EC 3.5.1.94), encoded by DNO_RS03185.
- H(+) + diphosphate(3-) + AMP + (N(omega)-L-arginino)succinate(1-) <=> L-citrulline zwitterion + ATP + L-aspartate(1-) in the intracellular. L-Citrulline:L-aspartate ligase (AMP-forming) (EC 6.3.4.5), no gene assigned.
- L-argininium(1+) + fumarate(2-) <=> (N(omega)-L-arginino)succinate(1-) in the intracellular. 2-(Nomega-L-arginino)succinate arginine-lyase (fumarate-forming) (EC 4.3.2.1), no gene assigned.
- H(+) + AH2 + (S)-1-pyrroline-5-carboxylate <=> L-proline + an oxidized electron acceptor in the intracellular. L-proline:(acceptor) oxidoreductase (EC 1.5.99.8), encoded by proC.
- H(+) + H2O + (S)-1-pyrroline-5-carboxylate <=> L-glutamic 5-semialdehyde zwitterion in the intracellular. R03314, no gene assigned.